2702.169 (emmamglass/bacterialvaginosis_interactions): Carbon fixation in photosynthetic organisms
Organism: Gardnerella vaginalis
3 reactions and 4 genes.
The model file names no subsystems; reactions are grouped by the subsystem or pathway that their identifiers have in BiGG, VMH, KEGG or MetaCyc, so a group may be only a fragment of its pathway.
Identifiers like gvg:HMPREF0421_20576 are KEGG genes, often of other species, which seem to stand in for this genome's matching genes.

1. D-fructose-6-phosphate D-erythrose-4-phosphate-lyase (adding phosphate, acetyl-phosphate-forming), EC 4.1.2.22
   6-O-phosphonato-beta-D-fructofuranose + Phosphate → H2O + Acetylphosphate + D-Erythrose4-phosphate  (cytosol)
   Genes: gvg:HMPREF0421_20576

2. Sedoheptulose 1,7-Bisphosphate D-Glyceraldehyde-3-Phosphate-Lyase, EC 4.1.2.-, 4.1.2.13
   Glycerone-phosphate + D-Erythrose4-phosphate ⇌ Sedoheptulose 1,7-bisphosphate  (cytosol)
   Genes: gvg:HMPREF0421_20056

3. Transketolase, Putative, EC 2.2.1.1
   D-fructose-6-phosphate + Glyceraldehyde3-phosphate ⇌ D-Xylulose5-phosphate + D-Erythrose4-phosphate  (cytosol)
   Genes: gvh:HMPREF9231_0780 or apv:Apar_0129

Genes: gvg:HMPREF0421_20576, gvg:HMPREF0421_20056, gvh:HMPREF9231_0780, apv:Apar_0129